NP_bin_53_pep (JianfengLiu1/Biohydrogen_GEMs_iMeta): Glycolysis / Gluconeogenesis
Organism: an organism or community that the file does not name
17 reactions and 16 genes.
The model file names no subsystems; reactions are grouped by the subsystem or pathway that their identifiers have in BiGG, VMH, KEGG or MetaCyc, so a group may be only a fragment of its pathway.

1. Enolase, EC 4.2.1.11
   D-Glycerate 2-phosphate <=> H2O + Phosphoenolpyruvate  (cytosol)
   Genes: NP_bin_53_GM001613

2. Pyruvate kinase, EC 2.7.1.40
   ADP + H+ + Phosphoenolpyruvate => ATP + Pyruvate  (cytosol)
   Genes: NP_bin_53_GM000962 or NP_bin_53_GM001072

3. L-lactate dehydrogenase, EC 1.1.1.27
   L-Lactate + NAD+ <=> H+ + NADH + Pyruvate  (cytosol)

4. Pyruvate dehydrogenase, EC 1.2.1.51, 1.2.4.1, 1.8.1.4, 2.3.1.12
   CoA + NAD+ + Pyruvate => Acetyl-CoA + CO2 + NADH  (cytosol)
   Genes: NP_bin_53_GM000005 or (NP_bin_53_GM000408 and NP_bin_53_GM000409)

5. Pyruvate-ferredoxin oxidoreductase, EC 1.2.7.1, 1.2.7.11
   CoA + 2 Oxidized ferredoxin + Pyruvate => Acetyl-CoA + CO2 + 2 Reduced ferredoxin + H+  (cytosol)
   Genes: NP_bin_53_GM001240

6. Glucose 6 phosphate isomerase, EC 5.3.1.9
   Beta D glucose 6 phosphate <=> D-Fructose 6-phosphate  (cytosol)
   Genes: NP_bin_53_GM000660

7. Fructose 6-phosphate aldolase, EC 4.1.2
   D-Fructose 6-phosphate <=> Dihydroxyacetone + Glyceraldehyde 3-phosphate  (cytosol)

8. Fructose-bisphosphate aldolase, EC 4.1.2.13
   D-Fructose 1,6-bisphosphate <=> Dihydroxyacetone phosphate + Glyceraldehyde 3-phosphate  (cytosol)
   Genes: NP_bin_53_GM000651

9. Triose-phosphate isomerase, EC 5.3.1.1
   Dihydroxyacetone phosphate <=> Glyceraldehyde 3-phosphate  (cytosol)
   Genes: NP_bin_53_GM000323 or NP_bin_53_GM001727

10. Phosphofructokinase, EC 2.7.1.11
   ATP + D-Fructose 6-phosphate => ADP + D-Fructose 1,6-bisphosphate + H+  (cytosol)
   Genes: NP_bin_53_GM001618

11. Glucose-6-phosphate isomerase, EC 5.3.1.9
   D-Glucose 6-phosphate <=> D-Fructose 6-phosphate  (cytosol)
   Genes: NP_bin_53_GM000660

12. Glucose-6-phosphateisomerase,glycosome
   Alpha-D-glucose 6 phosphate <=> D-Fructose 6-phosphate  (cytosol)
   Genes: NP_bin_53_GM000660

13. Glycine-cleavage complex, EC 1.8.1.4
   Dihydrolipolprotein H2S2X + NAD+ => H+ + Lipoylprotein S2X + NADH  (cytosol)
   Genes: NP_bin_53_GM000005

14. Hexokinase (D-glucose:ATP), EC 2.7.1.1, 2.7.1.2
   ATP + D-Glucose => ADP + D-Glucose 6-phosphate + H+  (cytosol)
   Genes: NP_bin_53_GM001340

15. Phosphoglucomutase, EC 5.4.2.2, 5.4.2.5
   D-Glucose 1-phosphate <=> Alpha-D-glucose 6 phosphate  (cytosol)
   Genes: NP_bin_53_GM001630

16. Phosphoglycerate kinase, EC 2.7.2.3
   3-Phospho-D-glycerate + ATP <=> 3-Phospho-D-glyceroyl phosphate + ADP  (cytosol)
   Genes: NP_bin_53_GM000322 or NP_bin_53_GM000323

17. Glyceraldehyde-3-phosphate dehydrogenase (NAD(P)+) (phosphorylating), EC 1.2.1.13, 1.2.1.59
   3-Phospho-D-glyceroyl phosphate + H+ + NADPH => Glyceraldehyde 3-phosphate + NADP+ + Phosphate  (cytosol)
   Genes: NP_bin_53_GM000002